glutathione degradation (DUG pathway-yeast) in Turicimonas muris
Subsystem of YL45 (AGStecher/OMM12-Resource), a genome-scale metabolic model of Turicimonas muris. It holds 12 reactions and 1 gene.

1. L-cysteinylglycine dipeptidase, EC 3.4.11.1, 3.4.1.1
   H2O + Cys-Gly => Glycine + L-Cysteine  (cytosol)
   Genes: QQQ96945_1

2. Nalpha-(beta-alanyl)-L-histidine hydrolase, EC 3.4.13.18
   H2O + Carnosine <=> beta-Alanine + L-Histidine  (cytosol)
   Genes: QQQ96945_1

3. alpha-Aminobutyryl histidine hydrolase, EC 3.4.13.18
   H2O + Homocarnosine <=> L-Histidine + GABA  (cytosol)
   Genes: QQQ96945_1

4. L-alanyl-gamma-L-glutamate peptidase, EC 3.4.13.18
   H2O + L-alanine-L-glutamate <=> L-Glutamate + L-Alanine  (cytosol)
   Genes: QQQ96945_1

5. aminopeptidase, EC 3.4.13.18
   H2O + ala-L-asp-L => L-Alanine + L-Aspartate  (cytosol)
   Genes: QQQ96945_1

6. aminopeptidase, EC 3.4.13.18
   H2O + Gly-Met => L-Methionine + Glycine  (cytosol)
   Genes: QQQ96945_1

7. aminopeptidase, EC 3.4.13.18
   H2O + gly-asp-L => L-Aspartate + Glycine  (cytosol)
   Genes: QQQ96945_1

8. aminopeptidase, EC 3.4.13.18
   H2O + Ala-Gln => L-Glutamine + L-Alanine  (cytosol)
   Genes: QQQ96945_1

9. aminopeptidase, EC 3.4.13.18
   H2O + L-alanylglycine => L-Alanine + Glycine  (cytosol)
   Genes: QQQ96945_1

10. aminopeptidase, EC 3.4.13.18
   H2O + Ala-His => L-Alanine + L-Histidine  (cytosol)
   Genes: QQQ96945_1

11. aminopeptidase, EC 3.4.13.18
   H2O + Ala-Leu => L-Alanine + L-Leucine  (cytosol)
   Genes: QQQ96945_1

12. aminopeptidase, EC 3.4.13.18
   H2O + Gly-Gln => L-Glutamine + Glycine  (cytosol)
   Genes: QQQ96945_1